One subsystem of Lreu_ca_gp (Lactobacillus_reuteri_MM41A_GEM), a genome-scale metabolic model of Limosilactobacillus reuteri: 19 reactions and 29 genes.
The model file names no subsystems; reactions are grouped by the subsystem or pathway that their identifiers have in BiGG, VMH, KEGG or MetaCyc, so a group may be only a fragment of its pathway.

reaction | equation | compartment | EC | gene rule | PMID
Alcohol dehydrogenase (ethanol, NADP) | Ethanol + NADP+ <=> Acetaldehyde + H+ + NADPH | cytosol | 1.1.1.1, 1.1.1.184, 1.1.1.2 | G_MBLCLPDI_01693 or G_MBLCLPDI_01747 | -
Enolase | D-Glycerate 2-phosphate <=> H2O + Phosphoenolpyruvate | cytosol | 4.2.1.11 | G_MBLCLPDI_00429 | -
Pyruvate kinase | ADP + H+ + Phosphoenolpyruvate => ATP + Pyruvate | cytosol | 2.7.1.40 | G_MBLCLPDI_00839 | -
L-lactate dehydrogenase | L-Lactate + NAD+ <=> H+ + NADH + Pyruvate | cytosol | 1.1.1.27 | G_MBLCLPDI_00210 or G_MBLCLPDI_00803 or G_MBLCLPDI_00993 | -
Pyruvate dehydrogenase | CoA + NAD+ + Pyruvate => Acetyl-CoA + CO2 + NADH | cytosol | 2.3.1.12 | G_MBLCLPDI_00191 or (G_MBLCLPDI_00714 and G_MBLCLPDI_00715 and G_MBLCLPDI_00716) or (G_MBLCLPDI_00713 and G_MBLCLPDI_00714 and G_MBLCLPDI_00715 and G_MBLCLPDI_00716) | -
Pyruvate-ferredoxin oxidoreductase | CoA + Pyruvate + 2 Oxidized ferredoxin => Acetyl-CoA + CO2 + H+ + 2 Reduced ferredoxin | cytosol | 1.2.7.1, 1.2.7.11 | - | -
Glycine-cleavage complex | NAD+ + Dihydrolipolprotein => H+ + NADH + Lipoylprotein | cytosol | 1.8.1.4 | G_MBLCLPDI_00191 or G_MBLCLPDI_00716 or (G_MBLCLPDI_00191 and G_MBLCLPDI_00524) | -
Phosphoglycerate mutase | D-Glycerate 2-phosphate <=> 3-Phospho-D-glycerate | cytosol | 5.4.2.12 | G_MBLCLPDI_00152 or G_MBLCLPDI_00257 or G_MBLCLPDI_00688 or G_MBLCLPDI_01030 or G_MBLCLPDI_01154 or G_MBLCLPDI_01853 | -
Phosphoglycerate kinase | 3-Phospho-D-glycerate + ATP <=> 3-Phospho-D-glyceroyl phosphate + ADP | cytosol | 2.7.2.3 | G_MBLCLPDI_00427 | -
Glyceraldehyde-3-phosphate dehydrogenase | Glyceraldehyde 3-phosphate + NAD+ + Phosphate <=> 3-Phospho-D-glyceroyl phosphate + H+ + NADH | cytosol | 1.2.1.59 | G_MBLCLPDI_00426 | -
Fructose-bisphosphate aldolase | D-Fructose 1,6-bisphosphate <=> Dihydroxyacetone phosphate + Glyceraldehyde 3-phosphate | cytosol | 4.1.2.13 | G_MBLCLPDI_00256 | -
Triose-phosphate isomerase | Dihydroxyacetone phosphate <=> Glyceraldehyde 3-phosphate | cytosol | 5.3.1.1 | G_MBLCLPDI_00185 or G_MBLCLPDI_00427 or G_MBLCLPDI_00428 | -
Glucose-6-phosphate phosphatase | D-Glucose 6-phosphate + H2O => D-Glucose + Phosphate | cytosol | 3.1.3.9 | G_MBLCLPDI_00595 or G_MBLCLPDI_01058 | -
Hexokinase (D-glucose:ATP) | ATP + D-Glucose => ADP + D-Glucose 6-phosphate + H+ | cytosol | 2.7.1.2 | G_MBLCLPDI_01341 | -
Glucose-6-phosphate isomerase | D-Glucose 6-phosphate <=> D-Fructose 6-phosphate | cytosol | 5.3.1.9 | G_MBLCLPDI_00462 | -
Phosphofructokinase (ppi-dependent | D-Fructose 6-phosphate + Diphosphate => D-Fructose 1,6-bisphosphate + H+ + Phosphate | cytosol | 2.7.1.90 | - | -
Glycogen phosphorylase | Glycogen + Phosphate => D-Glucose 1-phosphate | cytosol | - | - | -
Glucose-1-phosphate adenylyltransferase | ATP + D-Glucose 1-phosphate + H+ => ADPglucose + Diphosphate | cytosol | 2.7.7.27 | G_MBLCLPDI_00403 | -
Glycogen synthase (ADPGlc) | ADPglucose => ADP + Glycogen + H+ | cytosol | 2.4.1.21 | - | -

Genes: G_MBLCLPDI_01693, G_MBLCLPDI_01747, G_MBLCLPDI_00429, G_MBLCLPDI_00256, G_MBLCLPDI_00595, G_MBLCLPDI_01058, G_MBLCLPDI_00426, G_MBLCLPDI_00191, G_MBLCLPDI_00716, G_MBLCLPDI_00524, G_MBLCLPDI_00403, G_MBLCLPDI_01341, G_MBLCLPDI_00210, G_MBLCLPDI_00803, G_MBLCLPDI_00993, G_MBLCLPDI_00714, G_MBLCLPDI_00715, G_MBLCLPDI_00713, G_MBLCLPDI_00462, G_MBLCLPDI_00427, G_MBLCLPDI_00152, G_MBLCLPDI_00257, G_MBLCLPDI_00688, G_MBLCLPDI_01030, G_MBLCLPDI_01154, G_MBLCLPDI_01853, G_MBLCLPDI_00839, G_MBLCLPDI_00185, G_MBLCLPDI_00428

Subsystem: Glycolysis / Gluconeogenesis